biotin biosynthesis I in Firmicutes bacterium CAG:137
Subsystem of 1263004.0 (lanl/friendlyNets), a genome-scale metabolic model of Firmicutes bacterium CAG:137. It holds 8 reactions and 3 genes.
The model file names no subsystems; reactions are grouped by the subsystem or pathway that their identifiers have in BiGG, VMH, KEGG or MetaCyc, so a group may be only a fragment of its pathway.

- Malonyl-acp-methyl-ester + Malonyl-acyl-carrierprotein- <=> CO2 + ACP + 3-Ketoglutaryl-ACP-methyl-ester in the cytosol. 3-oxo-glutaryl-[acp] methyl ester synthase, encoded by CDB30350.1.
- 3-Ketoglutaryl-ACP-methyl-ester + NADPH + H+ <=> 3-Hydroxyglutaryl-ACP-methyl-ester + NADP in the cytosol. 3-oxo-glutaryl-[acp] methyl ester reductase (EC 1.1.1.100), encoded by CDB30351.1.
- 3-Hydroxyglutaryl-ACP-methyl-ester => Enoylglutaryl-ACP-methyl-esters + H2O in the cytosol. RXN-11477 (EC 4.2.1.59), encoded by CDB30349.1.
- NADPH + H+ + Enoylglutaryl-ACP-methyl-esters => Glutaryl-ACP-methyl-esters + NADP in the cytosol. RXN-11478 (EC 1.3.1.10), no gene assigned.
- NAD + Glutaryl-ACP-methyl-esters => NADH + H+ + Enoylglutaryl-ACP-methyl-esters in the cytosol. rxn46124_c0, no gene assigned.
- 3-Ketopimeloyl-ACP-methyl-esters + NADPH + H+ <=> NADP + 3-hydroxypimeloyl-ACP-methyl-esters in the cytosol. 3-oxo-pimeloyl-[acp] methyl ester reductase (EC 1.1.1.100), encoded by CDB30351.1.
- 3-hydroxypimeloyl-ACP-methyl-esters => Enoylpimeloyl-ACP-methyl-esters + H2O in the cytosol. RXN-11481 (EC 4.2.1.59), encoded by CDB30349.1.
- 2 S-Adenosyl-L-methionine + L-Cysteine + Dethiobiotin => L-Alanine + 2 L-Methionine + BIOT + 2 5'-Deoxyadenosine in the cytosol. biotin synthase (EC 2.8.1.6), no gene assigned.